One subsystem of AGORA2 Enterococcus faecalis E1, a genome-scale metabolic model of Enterococcus faecalis E1, version 2.01: 177 reactions and 195 genes (part 1 of 2).

- 1,5-Diaminopentane [cytosol] → 1,5-Diaminopentane [extracellular space]. 1,5-Diaminopentane (cadaverine) export, no gene assigned.
- 2-Oxobutanoate [extracellular space] + proton [extracellular space] ⇌ 2-Oxobutanoate [cytosol] + proton [cytosol]. 2-Oxobutanoate transport via proton symport, reversible, no gene assigned.
- 4-Aminobenzoate [extracellular space] + proton [extracellular space] → 4-Aminobenzoate [cytosol] + proton [cytosol]. 4-aminobenzoic acid transport via proton symport, no gene assigned.
- 5-Fluorouracil [extracellular space] ⇌ 5-Fluorouracil [cytosol]. 5-Fluorouracil transport via Faciliated Diffusion, no gene assigned.
- Acetaldehyde [extracellular space] ⇌ Acetaldehyde [cytosol]. Acetaldehyde Reversible Transport, no gene assigned. MetaNetX MNXR95212.
- N-acetyl-D-glucosamine [extracellular space] + proton [extracellular space] → N-acetyl-D-glucosamine [cytosol] + proton [cytosol]. N-acetylglucosamine transport via proton symport irreversible, no gene assigned.
- N-acetyl-D-glucosamine [extracellular space] + Phosphoenolpyruvate [cytosol] → N-acetyl-D-glucosamine 6-phosphate(2-) [cytosol] + Pyruvate [cytosol]. N-Acetyl-D-glucosamine transport via PEP:Pyr PTS (EC 2.7.1.69), encoded by unknown gene and (UO5_RS06675 or UO5_RS06670 or UO5_RS11320) and (UO5_RS06670 or UO5_RS11320 or UO5_RS06675) and UO5_RS07465. MetaNetX MNXR81468.
- proton [extracellular space] + Pyruvate [extracellular space] ⇌ proton [cytosol] + Pyruvate [cytosol]. Transport of Pyruvate Reversible via Proton Symport, no gene assigned.
- (R)-Acetoin [extracellular space] ⇌ (R)-Acetoin [cytosol]. R acetoin diffusion, no gene assigned.
- Acetate [extracellular space] ⇌ Acetate [cytosol]. acetate transporter, no gene assigned.
- Adenine [extracellular space] + proton [extracellular space] → Adenine [cytosol] + proton [cytosol]. adenine transport in via proton symport, no gene assigned.
- Adenosine [extracellular space] + proton [extracellular space] ⇌ Adenosine [cytosol] + proton [cytosol]. Adenosine Transport Cnt3, no gene assigned. MetaNetX MNXR491.
- Adenosylcobalamin [extracellular space] + ATP [cytosol] + Water [cytosol] → Adenosylcobalamin [cytosol] + ADP [cytosol] + proton [cytosol] + hydrogenphosphate [cytosol]. Adenosylcobalamin transport via ABC system, encoded by 1158673.3.1516_54.peg or 1158673.3.1517_56.peg. MetaNetX MNXR79875.
- L-alanyl-L-aspartate [extracellular space] + ATP [cytosol] + Water [cytosol] → ADP [cytosol] + L-alanyl-L-aspartate [cytosol] + proton [cytosol] + hydrogenphosphate [cytosol]. L-alanyl-L-aspartate transport via ABC system, encoded by (UO5_RS08400 or UO5_RS17905) or (UO5_RS08390 or UO5_RS17895) or (UO5_RS17910 or UO5_RS08395) or (UO5_RS17800 or UO5_RS08375 or UO5_RS04130 or UO5_RS11310 or UO5_RS07925 or UO5_RS17890 or UO5_RS17610 or UO5_RS12665 or UO5_RS06855 or UO5_RS05450 or UO5_RS15870 or UO5_RS09250 or UO5_RS06850). MetaNetX MNXR66728.
- L-alanyl-L-glutamine [extracellular space] + ATP [cytosol] + Water [cytosol] → ADP [cytosol] + L-alanyl-L-glutamine [cytosol] + proton [cytosol] + hydrogenphosphate [cytosol]. L-alanyl-L-glutamine transport via ABC system, encoded by (UO5_RS17905 or UO5_RS08400) or (UO5_RS17895 or UO5_RS08390) or (UO5_RS08395 or UO5_RS17910) or (UO5_RS17800 or UO5_RS08375 or UO5_RS04130 or UO5_RS11310 or UO5_RS07925 or UO5_RS17890 or UO5_RS17610 or UO5_RS12665 or UO5_RS06855 or UO5_RS05450 or UO5_RS15870 or UO5_RS09250 or UO5_RS06850). MetaNetX MNXR66733.
- L-alanyl-L-glutamate [extracellular space] + ATP [cytosol] + Water [cytosol] → ADP [cytosol] + L-alanyl-L-glutamate [cytosol] + proton [cytosol] + hydrogenphosphate [cytosol]. L-alanyl-L-glutamate transport via ABC system, encoded by (UO5_RS08400 or UO5_RS17905) or (UO5_RS08390 or UO5_RS17895) or (UO5_RS08395 or UO5_RS17910) or (UO5_RS17610 or UO5_RS17890 or UO5_RS07925 or UO5_RS11310 or UO5_RS09250 or UO5_RS15870 or UO5_RS06850 or UO5_RS06855 or UO5_RS05450 or UO5_RS12665 or UO5_RS17800 or UO5_RS04130 or UO5_RS08375). MetaNetX MNXR27782.
- L-alanylglycine [extracellular space] + ATP [cytosol] + Water [cytosol] → ADP [cytosol] + L-alanylglycine [cytosol] + proton [cytosol] + hydrogenphosphate [cytosol]. L-alanylglycine transport via ABC system, encoded by (UO5_RS08400 or UO5_RS17905) or (UO5_RS08390 or UO5_RS17895) or (UO5_RS17910 or UO5_RS08395) or (UO5_RS17800 or UO5_RS04130 or UO5_RS08375 or UO5_RS17610 or UO5_RS07925 or UO5_RS17890 or UO5_RS11310 or UO5_RS06850 or UO5_RS15870 or UO5_RS09250 or UO5_RS06855 or UO5_RS05450 or UO5_RS12665). MetaNetX MNXR66734.
- L-alanyl-L-histidine [extracellular space] + ATP [cytosol] + Water [cytosol] → ADP [cytosol] + L-alanyl-L-histidine [cytosol] + proton [cytosol] + hydrogenphosphate [cytosol]. L-alanyl-L-histidine transport via ABC system, encoded by (UO5_RS08400 or UO5_RS17905) or (UO5_RS17895 or UO5_RS08390) or (UO5_RS08395 or UO5_RS17910) or (UO5_RS04130 or UO5_RS08375 or UO5_RS17800 or UO5_RS15870 or UO5_RS09250 or UO5_RS06850 or UO5_RS05450 or UO5_RS06855 or UO5_RS12665 or UO5_RS17610 or UO5_RS07925 or UO5_RS17890 or UO5_RS11310). MetaNetX MNXR66735.
- L-alanyl-L-leucine [extracellular space] + ATP [cytosol] + Water [cytosol] → ADP [cytosol] + L-alanyl-L-leucine [cytosol] + proton [cytosol] + hydrogenphosphate [cytosol]. L-alanyl-L-leucine transport via ABC system, encoded by (UO5_RS08400 or UO5_RS17905) or (UO5_RS08390 or UO5_RS17895) or (UO5_RS08395 or UO5_RS17910) or (UO5_RS17800 or UO5_RS04130 or UO5_RS08375 or UO5_RS07925 or UO5_RS17890 or UO5_RS11310 or UO5_RS17610 or UO5_RS06855 or UO5_RS05450 or UO5_RS12665 or UO5_RS06850 or UO5_RS15870 or UO5_RS09250). MetaNetX MNXR66736.
- L-alanine [extracellular space] ⇌ L-alanine [cytosol]. Transport of Alanine via Pat4, encoded by 1158673.3.1026.peg.
- L-alanyl-L-threonine [extracellular space] + ATP [cytosol] + Water [cytosol] → ADP [cytosol] + L-alanyl-L-threonine [cytosol] + proton [cytosol] + hydrogenphosphate [cytosol]. L-alanyl-L-threonine transport via ABC system, encoded by (UO5_RS17905 or UO5_RS08400) or (UO5_RS17895 or UO5_RS08390) or (UO5_RS08395 or UO5_RS17910) or (UO5_RS17800 or UO5_RS04130 or UO5_RS08375 or UO5_RS07925 or UO5_RS17890 or UO5_RS11310 or UO5_RS17610 or UO5_RS06855 or UO5_RS05450 or UO5_RS12665 or UO5_RS15870 or UO5_RS09250 or UO5_RS06850). MetaNetX MNXR79909.
- Allantoin [extracellular space] + proton [extracellular space] ⇌ Allantoin [cytosol] + proton [cytosol]. Allatoin transport in via proton symport, encoded by UO5_RS18635 or UO5_RS17105. MetaNetX MNXR81660.
- Arbutin [extracellular space] + Phosphoenolpyruvate [cytosol] → Arbutin 6-phosphate [cytosol] + Pyruvate [cytosol]. arbutin transport via PEP:Pyr PTS, encoded by UO5_RS07465 and (UO5_RS11780 or UO5_RS15275 or UO5_RS05685) and (UO5_RS05685 or UO5_RS15275 or UO5_RS11780) and (UO5_RS11780 or UO5_RS05685 or UO5_RS15275) and unknown gene. MetaNetX MNXR27756.
- L-arabinose [extracellular space] + ATP [cytosol] + Water [cytosol] → ADP [cytosol] + L-arabinose [cytosol] + proton [cytosol] + hydrogenphosphate [cytosol]. L-arabinose transport via ABC system (EC 3.6.3.17), encoded by (UO5_RS14200 and UO5_RS14195 and UO5_RS14190) or UO5_RS08530. MetaNetX MNXR774.
- L-arginine [extracellular space] + ATP [cytosol] + Water [cytosol] → ADP [cytosol] + L-arginine [cytosol] + proton [cytosol] + hydrogenphosphate [cytosol]. L-arginine transport via ABC system (EC 3.6.3.21), encoded by 1158673.3.814_30.peg. MetaNetX MNXR785.
- L-arginine [extracellular space] + Ornithine [cytosol] ⇌ L-arginine [cytosol] + Ornithine [extracellular space]. Y+Lat2 Utilized Transport, encoded by 1158673.3.145.peg. MetaNetX MNXR30738.
- L-arginine [extracellular space] + proton [extracellular space] → L-arginine [cytosol] + proton [cytosol]. L arginine transport in via proton symport, no gene assigned. MetaNetX MNXR786.
- Arsenobetaine [extracellular space] + ATP [cytosol] + Water [cytosol] → ADP [cytosol] + Arsenobetaine [cytosol] + proton [cytosol] + hydrogenphosphate [cytosol]. arsenobetaine transport in via ABC system, encoded by UO5_RS15470 and UO5_RS15465 and UO5_RS15470. MetaNetX MNXR79898.
- L-asparagine [extracellular space] + proton [extracellular space] ⇌ L-asparagine [cytosol] + proton [cytosol]. L-asparagine reversible transport via proton symport, no gene assigned. MetaNetX MNXR849.
- L-aspartate [extracellular space] + proton [extracellular space] ⇌ L-aspartate [cytosol] + proton [cytosol]. L-aspartate reversible transport via proton symport, no gene assigned. MetaNetX MNXR873.
- calcium(2+) [extracellular space] + proton [cytosol] → calcium(2+) [cytosol] + proton [extracellular space]. Calcium transport via proton antiport, irreversible, no gene assigned. MetaNetX MNXR1036.
- ATP [cytosol] + Cob(I)alamin [extracellular space] + Water [cytosol] → ADP [cytosol] + Cob(I)alamin [cytosol] + proton [cytosol] + hydrogenphosphate [cytosol]. Cob(1)alamin transport via ABC system (EC 3.6.3.33), encoded by unknown gene and UO5_RS11925 and UO5_RS11930 and UO5_RS11935. MetaNetX MNXR81871.
- ATP [cytosol] + Cob(II)alamin [extracellular space] + Water [cytosol] → ADP [cytosol] + Cob(II)alamin [cytosol] + proton [cytosol] + hydrogenphosphate [cytosol]. Cob(II)alamin transport via ABC system, encoded by UO5_RS11935 and UO5_RS11930 and UO5_RS11925. MetaNetX MNXR79901.
- ATP [cytosol] + Cadmium [cytosol] + Water [cytosol] → ADP [cytosol] + Cadmium [extracellular space] + proton [cytosol] + hydrogenphosphate [cytosol]. cadmium transport out via ABC system (EC 3.6.3.3, 3.6.3.46), encoded by UO5_RS15395 or UO5_RS07690 or UO5_RS08225 or UO5_RS11105 or UO5_RS05815. MetaNetX MNXR19981.
- cellobiose [extracellular space] + Phosphoenolpyruvate [cytosol] → 6-Phospho-beta-D-glucosyl-(1,4)-D-glucose [cytosol] + Pyruvate [cytosol]. cellobiose transport via PEPPyr PTS, encoded by ((UO5_RS08915 or UO5_RS11410 or UO5_RS08945 or UO5_RS08050 or UO5_RS05790 or UO5_RS09730) and UO5_RS08940) or (UO5_RS12560 or UO5_RS08910 or UO5_RS09725 or UO5_RS08935). MetaNetX MNXR66727.
- ATP [cytosol] + L-cysteinylglycine [extracellular space] + Water [cytosol] → ADP [cytosol] + L-cysteinylglycine [cytosol] + proton [cytosol] + hydrogenphosphate [cytosol]. L-cysteinylglycine transport via ABC system, encoded by (UO5_RS17905 or UO5_RS08400) or (UO5_RS08390 or UO5_RS17895) or (UO5_RS17910 or UO5_RS08395) or (UO5_RS08375 or UO5_RS04130 or UO5_RS17800 or UO5_RS06850 or UO5_RS15870 or UO5_RS09250 or UO5_RS12665 or UO5_RS05450 or UO5_RS06855 or UO5_RS17610 or UO5_RS11310 or UO5_RS17890 or UO5_RS07925). MetaNetX MNXR1130.
- ATP [cytosol] + Choline [extracellular space] + Water [cytosol] → ADP [cytosol] + Choline [cytosol] + proton [cytosol] + hydrogenphosphate [cytosol]. choline transport via ABC system, encoded by UO5_RS08185 and UO5_RS08175 and UO5_RS08180 and UO5_RS08190. MetaNetX MNXR1145.
- ATP [cytosol] + Choline sulfate [extracellular space] + Water [cytosol] → ADP [cytosol] + Choline sulfate [cytosol] + proton [cytosol] + hydrogenphosphate [cytosol]. Choline ABC transport, encoded by UO5_RS08185 and UO5_RS08175 and UO5_RS08180 and UO5_RS08190. MetaNetX MNXR1157.
- Citrate [extracellular space] + proton [extracellular space] → Citrate [cytosol] + proton [cytosol]. citrate transport in via proton symport, no gene assigned.
- Carbon dioxide [extracellular space] ⇌ Carbon dioxide [cytosol]. CO2 Transporter via Diffusion, no gene assigned. MetaNetX MNXR96810.
- Co2+ [cytosol] ⇌ Co2+ [extracellular space]. cobalt transport in/out via permease (no H+), encoded by UO5_RS08785. MetaNetX MNXR82021.
- ATP [cytosol] + L-Carnitine [extracellular space] + Water [cytosol] → ADP [cytosol] + L-Carnitine [cytosol] + proton [cytosol] + hydrogenphosphate [cytosol]. L-carnitine transport via ABC system, encoded by UO5_RS08175 and UO5_RS08185 and UO5_RS08180 and UO5_RS08190. MetaNetX MNXR93923.
- cytosine [extracellular space] + proton [extracellular space] → cytosine [cytosol] + proton [cytosol]. cytosine transport in via proton symport, encoded by UO5_RS18635.
- ATP [cytosol] + crotonobetaine [extracellular space] + Water [cytosol] → ADP [cytosol] + crotonobetaine [cytosol] + proton [cytosol] + hydrogenphosphate [cytosol]. Crotono-betaine ABC transport, encoded by UO5_RS15465 and UO5_RS15470 and UO5_RS15470. MetaNetX MNXR1315.
- L-cysteine [extracellular space] + proton [extracellular space] ⇌ L-cysteine [cytosol] + proton [cytosol]. L-cysteine reversible transport via proton symport, no gene assigned.
- ATP [cytosol] + Gemcitabine [extracellular space] + Water [cytosol] → ADP [cytosol] + Gemcitabine [cytosol] + proton [cytosol] + hydrogenphosphate [cytosol]. Gemcitabine (2,2-difluorodeoxycytidine) Purine nucleoside ABC transporter, encoded by 1158673.3.179_22.peg or 1158673.3.180_22.peg or 1158673.3.181_23.peg or 1158673.3.182_24.peg or 1158673.3.183_25.peg.
- 2,2-Difluorodeoxyuridine [cytosol] → 2,2-Difluorodeoxyuridine [extracellular space]. 2,2-Difluorodeoxyuridine export, encoded by 1158673.3.179_22.peg or 1158673.3.180_22.peg or 1158673.3.181_23.peg or 1158673.3.182_24.peg or 1158673.3.183_25.peg.
- L-dopa [extracellular space] + Dopamine [cytosol] ⇌ L-dopa [cytosol] + Dopamine [extracellular space]. L-Dopa/Dopamine antiport, encoded by 1158673.3.563.peg.
- L-dopa [extracellular space] + Dopamine [cytosol] + proton [cytosol] + Sodium [extracellular space] ⇌ L-dopa [cytosol] + Dopamine [extracellular space] + proton [extracellular space] + Sodium [cytosol]. L-Dopa/Dopamine antiport via Na+ and proton, encoded by 1158673.3.564.peg.
- ATP [cytosol] + 2-deoxy-D-ribose [extracellular space] + Water [cytosol] → ADP [cytosol] + 2-deoxy-D-ribose [cytosol] + proton [cytosol] + hydrogenphosphate [cytosol]. Deoxyribose transport via ABC system, encoded by unknown gene and UO5_RS16920 and unknown genes. MetaNetX MNXR53371.
- Ethanolamine [extracellular space] + proton [extracellular space] → Ethanolamine [cytosol] + proton [cytosol]. Ethanolamine transport in via proton symport, encoded by UO5_RS11835. MetaNetX MNXR1925.
- Ethanol [extracellular space] + proton [extracellular space] ⇌ Ethanol [cytosol] + proton [cytosol]. ethanol reversible transport via proton symport, no gene assigned.
- 5-Fluorocytosine [extracellular space] ⇌ 5-Fluorocytosine [cytosol]. 5-fluorocytosine transport via Faciliated Diffusion, no gene assigned.
- ATP [cytosol] + Fe2+ [extracellular space] + Water [cytosol] → ADP [cytosol] + Fe2+ [cytosol] + proton [cytosol] + hydrogenphosphate [cytosol]. iron (II) transport via ABC system, encoded by UO5_RS06395. MetaNetX MNXR2211.
- ATP [cytosol] + Fe3+ [extracellular space] + Water [cytosol] → ADP [cytosol] + Fe3+ [cytosol] + proton [cytosol] + hydrogenphosphate [cytosol]. iron (III) transport via ABC system (EC 3.6.3.30), no gene assigned. MetaNetX MNXR2227.
- ATP [cytosol] + Ferrichrome [extracellular space] + Water [cytosol] → ADP [cytosol] + Ferrichrome [cytosol] + proton [cytosol] + hydrogenphosphate [cytosol]. Ferrichrome transport via ABC module, encoded by ((UO5_RS17815 or UO5_RS17820) and UO5_RS17805 and UO5_RS17810) or (unknown gene and UO5_RS04575 and unknown genes. MetaNetX MNXR2233.
- ATP [cytosol] + Folate [cytosol] + Water [cytosol] → ADP [cytosol] + Folate [extracellular space] + proton [cytosol] + hydrogenphosphate [cytosol]. Folate Transport by ABCa11, encoded by 1158673.3.860_25.peg.
- Folate [cytosol] → Folate [extracellular space]. Folate secretion, no gene assigned.
- Formate [extracellular space] + proton [extracellular space] ⇌ Formate [cytosol] + proton [cytosol]. formate transport in via proton symport, encoded by UO5_RS17745 or UO5_RS11035. MetaNetX MNXR2278.
- D-Fructose [extracellular space] + Phosphoenolpyruvate [cytosol] → D-Fructose 1-phosphate [cytosol] + Pyruvate [cytosol]. D-fructose transport via PEP:Pyr PTS, encoded by (UO5_RS11345 or UO5_RS07495 or UO5_RS11335) and unknown gene and UO5_RS07465 and (UO5_RS11335 or UO5_RS07495 or UO5_RS11345) and (UO5_RS11335 or UO5_RS07495 or UO5_RS11345 or UO5_RS11340). MetaNetX MNXR82881.
- D-Fructose [extracellular space] ⇌ D-Fructose [cytosol]. Transport of D-Fructose via Uniport, no gene assigned. MetaNetX MNXR99663.
- galactitol [extracellular space] + Phosphoenolpyruvate [cytosol] → Galactitol 1-phosphate [cytosol] + Pyruvate [cytosol]. Galactitol transport via PEP:Pyr PTS, encoded by UO5_RS07465 and UO5_RS06755 and UO5_RS06760 and UO5_RS06765 and unknown gene. MetaNetX MNXR2532.
- ATP [cytosol] + D-Galactose [extracellular space] + Water [cytosol] → ADP [cytosol] + D-Galactose [cytosol] + proton [cytosol] + hydrogenphosphate [cytosol]. D-galactose transport via ABC system (EC 3.6.3.17), no gene assigned. MetaNetX MNXR50923.
- D-Galactose [extracellular space] ⇌ D-Galactose [cytosol]. Galactose Transport (Uniport), no gene assigned. MetaNetX MNXR100025.
- D-Glucosamine [extracellular space] + Phosphoenolpyruvate [cytosol] → D-Glucosamine 6-phosphate [cytosol] + Pyruvate [cytosol]. D-glucosamine transport via PEP:Pyr PTS, encoded by UO5_RS07465 and unknown gene. MetaNetX MNXR2545.
- ATP [cytosol] + gamma-butyrobetaine [extracellular space] + Water [cytosol] → ADP [cytosol] + gamma-butyrobetaine [cytosol] + proton [cytosol] + hydrogenphosphate [cytosol]. gbbtn[c] ABC transport, encoded by UO5_RS15470 and UO5_RS15465 and UO5_RS15470. MetaNetX MNXR93926.
- D-gluconate [extracellular space] + proton [extracellular space] ⇌ D-gluconate [cytosol] + proton [cytosol]. D-gluconate transport via proton symport, reversible, no gene assigned. MetaNetX MNXR2667.
- ATP [cytosol] + D-glucose [extracellular space] + Water [cytosol] → ADP [cytosol] + D-glucose [cytosol] + proton [cytosol] + hydrogenphosphate [cytosol]. D-glucose transport via ABC system (EC 3.6.3.17), encoded by (UO5_RS14200 and UO5_RS14190 and UO5_RS14195) or UO5_RS08530. MetaNetX MNXR93922.
- D-glucose [extracellular space] + Phosphoenolpyruvate [cytosol] → D-Glucose 6-phosphate [cytosol] + Pyruvate [cytosol]. D-glucose transport via PEP:Pyr PTS, encoded by (UO5_RS14735 and unknown genes and UO5_RS14735 and unknown genes and UO5_RS07465) or ((UO5_RS03975 or UO5_RS08625) and (UO5_RS08625 or UO5_RS03975)). MetaNetX MNXR93928.
- ATP [cytosol] + L-glutamine [extracellular space] + Water [cytosol] → ADP [cytosol] + L-glutamine [cytosol] + proton [cytosol] + hydrogenphosphate [cytosol]. L-glutamine transport via ABC system (EC 3.6.3.21), encoded by 1158673.3.1549_24.peg. MetaNetX MNXR2704.
- L-glutamate [extracellular space] + proton [extracellular space] ⇌ L-glutamate [cytosol] + proton [cytosol]. L-glutamate transport via proton symport, reversible, encoded by UO5_RS05975. MetaNetX MNXR31615.
- ATP [cytosol] + Glycyl-L-asparagine [extracellular space] + Water [cytosol] → ADP [cytosol] + Glycyl-L-asparagine [cytosol] + proton [cytosol] + hydrogenphosphate [cytosol]. Glycyl-L-asparagine transport via ABC system, encoded by (UO5_RS17905 or UO5_RS08400) or (UO5_RS17895 or UO5_RS08390) or (UO5_RS17910 or UO5_RS08395) or (UO5_RS17800 or UO5_RS04130 or UO5_RS08375 or UO5_RS17610 or UO5_RS17890 or UO5_RS07925 or UO5_RS11310 or UO5_RS15870 or UO5_RS06850 or UO5_RS09250 or UO5_RS06855 or UO5_RS05450 or UO5_RS12665). MetaNetX MNXR66738.
- ATP [cytosol] + Glycyl-L-aspartate [extracellular space] + Water [cytosol] → ADP [cytosol] + Glycyl-L-aspartate [cytosol] + proton [cytosol] + hydrogenphosphate [cytosol]. Glycyl-L-aspartate transport via ABC system, encoded by (UO5_RS17905 or UO5_RS08400) or (UO5_RS17895 or UO5_RS08390) or (UO5_RS08395 or UO5_RS17910) or (UO5_RS09250 or UO5_RS15870 or UO5_RS06850 or UO5_RS06855 or UO5_RS05450 or UO5_RS12665 or UO5_RS17610 or UO5_RS17890 or UO5_RS07925 or UO5_RS11310 or UO5_RS04130 or UO5_RS08375 or UO5_RS17800). MetaNetX MNXR66732.
- ATP [cytosol] + glycine betaine [extracellular space] + Water [cytosol] → ADP [cytosol] + glycine betaine [cytosol] + proton [cytosol] + hydrogenphosphate [cytosol]. Glycine betaine transport via ABC system, encoded by (UO5_RS15470 and UO5_RS15470 and UO5_RS15465) or UO5_RS07285 or UO5_RS07290 or UO5_RS15465. MetaNetX MNXR2744.
- ATP [cytosol] + Gly-Cys [extracellular space] + Water [cytosol] → ADP [cytosol] + Gly-Cys [cytosol] + proton [cytosol] + hydrogenphosphate [cytosol]. Gly-Cys ABC transporter, encoded by (UO5_RS08400 or UO5_RS17905) or (UO5_RS17895 or UO5_RS08390) or (UO5_RS08395 or UO5_RS17910) or (UO5_RS11310 or UO5_RS17890 or UO5_RS07925 or UO5_RS17610 or UO5_RS12665 or UO5_RS06855 or UO5_RS05450 or UO5_RS15870 or UO5_RS06850 or UO5_RS09250 or UO5_RS17800 or UO5_RS08375 or UO5_RS04130). MetaNetX MNXR29608.
- Glycerol [cytosol] ⇌ Glycerol [extracellular space]. Glycerol Transport via Channel, encoded by UO5_RS13080. MetaNetX MNXR100343.
- ATP [cytosol] + Glycyl-L-glutamine [extracellular space] + Water [cytosol] → ADP [cytosol] + Glycyl-L-glutamine [cytosol] + proton [cytosol] + hydrogenphosphate [cytosol]. Glycyl-L-glutamine transport via ABC system, encoded by (UO5_RS17905 or UO5_RS08400) or (UO5_RS08390 or UO5_RS17895) or (UO5_RS17910 or UO5_RS08395) or (UO5_RS17800 or UO5_RS08375 or UO5_RS04130 or UO5_RS17610 or UO5_RS11310 or UO5_RS17890 or UO5_RS07925 or UO5_RS15870 or UO5_RS09250 or UO5_RS06850 or UO5_RS12665 or UO5_RS06855 or UO5_RS05450). MetaNetX MNXR66739.
- ATP [cytosol] + Glycyl-L-glutamate [extracellular space] + Water [cytosol] → ADP [cytosol] + Glycyl-L-glutamate [cytosol] + proton [cytosol] + hydrogenphosphate [cytosol]. Glycyl-L-glutamate transport via ABC system, encoded by (UO5_RS17905 or UO5_RS08400) or (UO5_RS08390 or UO5_RS17895) or (UO5_RS08395 or UO5_RS17910) or (UO5_RS04130 or UO5_RS08375 or UO5_RS17800 or UO5_RS15870 or UO5_RS06850 or UO5_RS09250 or UO5_RS05450 or UO5_RS06855 or UO5_RS12665 or UO5_RS17610 or UO5_RS17890 or UO5_RS07925 or UO5_RS11310). MetaNetX MNXR66729.
- Glycylleucine [extracellular space] + proton [extracellular space] → Glycylleucine [cytosol] + proton [cytosol]. Transport of Glycylleucine by the Apical Pept1 Amino Acid Transporters, encoded by (UO5_RS08400 or UO5_RS17905) or (UO5_RS17895 or UO5_RS08390) or (UO5_RS08395 or UO5_RS17910) or (UO5_RS17610 or UO5_RS17890 or UO5_RS07925 or UO5_RS11310 or UO5_RS06850 or UO5_RS15870 or UO5_RS09250 or UO5_RS05450 or UO5_RS06855 or UO5_RS12665 or UO5_RS17800 or UO5_RS04130 or UO5_RS08375). MetaNetX MNXR100350.
- ATP [cytosol] + Glycyl-L-methionine [extracellular space] + Water [cytosol] → ADP [cytosol] + Glycyl-L-methionine [cytosol] + proton [cytosol] + hydrogenphosphate [cytosol]. Glycyl-L-methionine transport via ABC system, encoded by (UO5_RS17905 or UO5_RS08400) or (UO5_RS08390 or UO5_RS17895) or (UO5_RS17910 or UO5_RS08395) or (UO5_RS08375 or UO5_RS04130 or UO5_RS17800 or UO5_RS15870 or UO5_RS06850 or UO5_RS09250 or UO5_RS12665 or UO5_RS05450 or UO5_RS06855 or UO5_RS17610 or UO5_RS11310 or UO5_RS17890 or UO5_RS07925). MetaNetX MNXR66730.
- ATP [cytosol] + Glycylphenylalanine [extracellular space] + Water [cytosol] → ADP [cytosol] + Glycylphenylalanine [cytosol] + proton [cytosol] + hydrogenphosphate [cytosol]. Glycyl-L-phenylalanine transport via ABC system, encoded by (UO5_RS08400 or UO5_RS17905) or (UO5_RS17895 or UO5_RS08390) or (UO5_RS17910 or UO5_RS08395) or (UO5_RS17800 or UO5_RS04130 or UO5_RS08375 or UO5_RS07925 or UO5_RS17890 or UO5_RS11310 or UO5_RS17610 or UO5_RS05450 or UO5_RS06855 or UO5_RS12665 or UO5_RS15870 or UO5_RS06850 or UO5_RS09250). MetaNetX MNXR29610.

Subsystem: Transport, extracellular